One subsystem of AGORA2 Bacillus subtilis subsp subtilis str BAB 1, a genome-scale metabolic model of Bacillus subtilis subsp subtilis str BAB 1, version 2.01: 31 reactions and 30 genes.

1. 5-deoxyadenosine nuclosidase
   5-Deoxyadenosine + H2O → 5-deoxyribose + Adenine  (cytosol)

2. acetylornithine transaminase, EC 2.6.1.11
   N(2)-acetyl-L-ornithine + 2-Oxoglutarate ⇌ 2-acetamido-5-oxopentanoate + L-glutamate  (cytosol)
   Genes: I653_RS05855
   MetaNetX MNXR30610

3. glutamate 5-kinase, EC 2.7.2.11
   ATP + L-glutamate → ADP + L-Glutamate 5-phosphate  (cytosol)
   Genes: I653_RS06850 or I653_RS09610
   MetaNetX MNXR32778

4. Glutamate-5-semialdehyde dehydrogenase, reversible, EC 1.2.1.41
   L-Glutamate 5-phosphate + H+ + NADPH ⇌ L-Glutamate 5-semialdehyde + NADP+ + phosphate  (cytosol)
   Genes: I653_RS06855
   MetaNetX MNXR2454

5. ornithine transacetylase, EC 2.3.1.35
   N(2)-acetyl-L-ornithine + L-glutamate ⇌ N-acetyl-L-glutamate(2-) + Ornithine  (cytosol)
   Genes: I653_RS05845
   MetaNetX MNXR32051

6. acetylglutamate kinase, EC 2.7.2.8
   N-acetyl-L-glutamate(2-) + ATP → N-acetyl-L-gamma-glutamyl phosphate(3-) + ADP  (cytosol)
   Genes: I653_RS05850
   MetaNetX MNXR382

7. ornithine transaminase, EC 2.6.1.13
   2-Oxoglutarate + Ornithine → L-Glutamate 5-semialdehyde + L-glutamate  (cytosol)
   Genes: I653_RS19575
   MetaNetX MNXR32050

8. Adenosylmethionine Decarboxylase, EC 4.1.1.50
   S-Adenosyl-L-methionine + H+ → S-Adenosylmethioninamine + CO2  (cytosol)
   Genes: I653_RS13650
   Rhea 15984; KEGG R00178; MetaNetX MNXR95455

9. allophanate hydrolase, EC 3.5.1.54
   Allophanate + H2O + 3 H+ → 2 CO2 + 2 Ammonium  (cytosol)
   Genes: (I653_RS02230 or I653_RS02225) and (I653_RS02225 or I653_RS02230)
   MetaNetX MNXR81667

10. amidase, EC 3.5.1.4
   4-Guanidinobutanamide + H2O → 4-Guanidinobutanoate + Ammonium  (cytosol)
   Genes: I653_RS07070
   MetaNetX MNXR81677

11. amidase, EC 3.5.1.4
   H2O + 2-Phenylacetamide → Ammonium + phenylacetate  (cytosol)
   Genes: I653_RS07070
   MetaNetX MNXR81678

12. amidase, EC 3.5.1.4
   Acetamide + H2O → Acetate + Ammonium  (cytosol)
   Genes: I653_RS07070
   MetaNetX MNXR81680

13. amidase, EC 3.5.1.4
   Acrylamide + H2O → acrylate + Ammonium  (cytosol)
   Genes: I653_RS07070
   MetaNetX MNXR81681

14. arginine decarboxylase, EC 4.1.1.19
   L-arginine + H+ → agmatinium(2+) + CO2  (cytosol)
   Genes: I653_RS07595
   MetaNetX MNXR778

15. agmatinase, EC 3.5.3.11
   agmatinium(2+) + H2O → Putrescine + Urea  (cytosol)
   Genes: I653_RS18160
   MetaNetX MNXR558

16. putrescine:pyruvate aminotransferase
   Putrescine + Pyruvate ⇌ 4-Aminobutanal + L-alanine  (cytosol)

17. urease, EC 3.5.1.5
   H2O + 2 H+ + Urea → CO2 + 2 Ammonium  (cytosol)
   Genes: I653_RS17705 and I653_RS17710 and I653_RS17700
   MetaNetX MNXR84402

18. L-Erythro-4-Hydroxyglutamate:2-Oxoglutarate Aminotransferase, EC 2.6.1.1
   2-Oxoglutarate + erythro-4-hydroxy-L-glutamate(1-) → 4-hydroxy-2-oxoglutarate(2-) + L-glutamate  (cytosol)
   Genes: I653_RS10610 or I653_RS02685
   MetaNetX MNXR33771

19. 2-dehydro-3-deoxy-phosphogluconate aldolase, EC 4.1.2.14
   4-hydroxy-2-oxoglutarate(2-) ⇌ glyoxylate + Pyruvate  (cytosol)
   Genes: I653_RS10480 and I653_RS10480
   MetaNetX MNXR1487

20. methylthioadenosine nucleosidase, EC 3.2.2.16
   5-Methylthioadenosine + H2O → 5-Methylthio-D-ribose + Adenine  (cytosol)
   Genes: I653_RS12770 and I653_RS12770
   MetaNetX MNXR3638

21. 5-methylthioribose kinase, EC 2.7.1.100
   5-Methylthio-D-ribose + ATP → 5-Methylthio-5-deoxy-D-ribose 1-phosphate + ADP + H+  (cytosol)
   Genes: I653_RS07065
   MetaNetX MNXR3651

22. 5-Methylthioribose-1-Phosphate Isomerase, EC 5.3.1.23
   5-Methylthio-5-deoxy-D-ribose 1-phosphate ⇌ 5-Methylthio-5-deoxy-D-ribulose 1-phosphate  (cytosol)
   Genes: I653_RS07060
   Rhea 19992; KEGG R04420; MetaNetX MNXR101759

23. 5-Methylthio-5-Deoxy-D-Ribulose 1-Phosphate Dehydratase, EC 4.2.1.109
   5-Methylthio-5-deoxy-D-ribulose 1-phosphate → 2,3-diketo-5-methylthio-1-phosphopentane + H2O  (cytosol)
   Genes: I653_RS07090
   Rhea 15552; KEGG R07392; MetaNetX MNXR101445

24. Nitric Oxide Synthase (Intermediate Forming), EC 1.14.13.39
   L-arginine + H+ + NADPH + O2 → H2O + NADP+ + N-(omega)-Hydroxyarginine  (cytosol)
   Genes: I653_RS03980
   MetaNetX MNXR102006

25. N-(omega)-Hydroxyarginine,NADPH:oxygen oxidoreductase (nitric-oxide-forming), EC 1.14.13.165
   NADPH + 2 N-(omega)-Hydroxyarginine + 2 O2 → 2 L-citrulline + 2 H2O + H+ + NADP+ + 2 Nitric oxide  (cytosol)
   Genes: I653_RS03980
   MetaNetX MNXR79457

26. L-ProlineNADP+ 5-oxidoreductase, EC 1.5.1.2
   NADP+ + L-proline ⇌ 1-Pyrroline-5-carboxylate + 2 H+ + NADPH  (cytosol)
   Genes: I653_RS06745 or (I653_RS11310 or I653_RS09615) or I653_RS12205
   MetaNetX MNXR7299

27. L-ProlineNAD+ 5-Oxidoreductase, EC 1.5.1.2, 1.5.99.8
   NAD+ + L-proline → 1-Pyrroline-5-carboxylate + 2 H+ + NADH  (cytosol)
   Genes: I653_RS06745 or (I653_RS09615 or I653_RS11310)
   Rhea 14108; KEGG R01248; MetaNetX MNXR102303

28. Proline Dehydrogenase, EC 1.5.-.-, 1.5.99.8
   FAD + L-proline → 1-Pyrroline-5-carboxylate + FADH2 + H+  (cytosol)
   Genes: I653_RS01770 or I653_RS15715
   KEGG R10507; MetaNetX MNXR103187

29. L-hydroxyproline oxidase (NAD), reversible, EC 1.5.1.2, 1.5.1.12
   L-1-Pyrroline-3-hydroxy-5-carboxylate + 2 H+ + NADH ⇌ trans-4-hydroxy-L-proline + NAD+  (cytosol)
   Genes: I653_RS06745
   MetaNetX MNXR83126

30. L-hydroxyproline oxidase (NADP), reversible, EC 1.5.1.2, 1.5.1.12
   L-1-Pyrroline-3-hydroxy-5-carboxylate + 2 H+ + NADPH ⇌ trans-4-hydroxy-L-proline + NADP+  (cytosol)
   Genes: I653_RS06745
   MetaNetX MNXR83127

31. Proline dehydrogenase (trans-4-Hydroxy-L-proline), irreversible
   trans-4-hydroxy-L-proline + FAD → L-1-Pyrroline-3-hydroxy-5-carboxylate + FADH2 + H+  (cytosol)
   Genes: I653_RS15715 or I653_RS01770

Genes: I653_RS05850, I653_RS05855, I653_RS13650, I653_RS18160, I653_RS02230, I653_RS02225, I653_RS07070, I653_RS07595, I653_RS10480, I653_RS10610, I653_RS02685, I653_RS06855, I653_RS06850, I653_RS09610, I653_RS06745, I653_RS07090, I653_RS12770, I653_RS07060, I653_RS07065, I653_RS03980, I653_RS19575, I653_RS05845, I653_RS11310, I653_RS09615, I653_RS12205, I653_RS01770, I653_RS15715, I653_RS17705, I653_RS17710, I653_RS17700

Subsystem: Arginine and proline metabolism